Phosphatidylethanolamine Biosynthesis PE(20:2(11Z,14Z)/20:0) (PW152307)

Organism: Bos taurus
Category: Metabolic
Propagated by homology from PW016345

Description:
Phosphatidylethanolamines (PE) are a class of phospholipids that incorporate a phosphoric acid headgroup into a diacylglycerol backbone. They are the second most abundant phospholipid in eukaryotic cell membranes, and contrary to phosphatidylcholine, it is concentrated with phosphatidylserine in the cell membrane's inner leaflet. In Homo sapiens, there exist two phosphatidylethanolamine biosynthesis pathways. In the visualization, all enzymes that are dark green in colour are membrane-localized. The first pathway synthesizes phosphatidylethanolamine from ethanolamine via the Kennedy pathway. First, the cytosol-localized enzyme choline/ethanolamine kinase catalyzes the conversion of choline into phosphocholine. Second, choline-phosphate cytidylyltransferase, localized to the endoplasmic reticulum membrane, catalyzes the conversion of phosphocholine to CDP-choline. Last, choline/ethanolaminephosphotransferase catalyzes phosphatidylcholine biosynthesis from CDP-choline. It requires either magnesium or manganese ions as cofactors. Phosphatidylethanolamine is also synthesized from phosphatidylserine at the mitochondrial inner membrane by phosphatidylserine decarboxylase. Phosphatidylserine, itself, is synthesized using a base-exchange reaction with phosphatidylcholine. This reaction is catalyzed by phosphatidylserine synthase which is located in the endoplasmic reticulum membrane.

Reactions among these elements:
1. Ethanolamine + Adenosine triphosphate => O-Phosphoethanolamine + Adenosine diphosphate + Hydrogen Ion; enzyme: Choline/ethanolamine kinase
2. Cytidine triphosphate + O-Phosphoethanolamine => Pyrophosphate + CDP-ethanolamine; enzyme: Ethanolamine-phosphate cytidylyltransferase (PCYT2)
3. CDP-ethanolamine + DG(20:2(11Z,14Z)/20:0/0:0) => Cytidine monophosphate + PE(20:2(11Z,14Z)/20:0); enzyme: Choline/ethanolaminephosphotransferase
4. PC(20:2(11Z,14Z)/20:0) + L-Serine => Choline + PS(20:2(11Z,14Z)/20:0); enzyme: Phosphatidylserine synthase
5. PS(20:2(11Z,14Z)/20:0) => PE(20:2(11Z,14Z)/20:0) + Carbon dioxide; enzyme: Phosphatidylserine decarboxylase

Proteins:
Ethanolamine-phosphate cytidylyltransferase (PCYT2, Q5EA75)

Metabolites:
Adenosine diphosphate; Adenosine triphosphate; Carbon dioxide; CDP-ethanolamine; Choline; Cytidine monophosphate; Cytidine triphosphate; DG(20:2(11Z,14Z)/20:0/0:0); Ethanolamine; Hydrogen Ion; L-Serine; O-Phosphoethanolamine; PC(20:2(11Z,14Z)/20:0); PE(20:2(11Z,14Z)/20:0); Phosphatidylcholine; PS(20:2(11Z,14Z)/20:0); Pyrophosphate